Biosynthesis of amino acids - Clostridium acetobutylicum DSM 1731
KEGG pathway cae01230
Organism: Clostridium acetobutylicum DSM 1731 (Prokaryotes > Bacteria > Clostridia > Clostridium)
Derived from the reference map by orthology, which does not show that the pathway is active here.
Class: Pathway map

[Valine/isoleucine biosynthesis, pyruvate => valine / 2-oxobutanoate => isoleucine (module M00019, complete in this genome)]
(1) Pyruvate => (S)-2-Acetolactate. (S)-2-Acetolactate + CO2 <=> 2 Pyruvate (R00226, EC 2.2.1.6). Catalysed by acetolactate synthase I/II/III large subunit: ilvB (SMB_G3205), alsS (SMB_G3693); acetolactate synthase I/III small subunit: ilvH (SMB_G3212).
(2) (S)-2-Acetolactate <=> 3-Hydroxy-3-methyl-2-oxobutanoic acid (R05071, EC 1.1.1.86). Catalysed by ketol-acid reductoisomerase: ilvC (SMB_G0092).
(3) 3-Hydroxy-3-methyl-2-oxobutanoic acid => (R)-2,3-Dihydroxy-3-methylbutanoate. (R)-2,3-Dihydroxy-3-methylbutanoate + NADP+ <=> 3-Hydroxy-3-methyl-2-oxobutanoic acid + NADPH + H+ (R04440, EC 1.1.1.86). Catalysed by ketol-acid reductoisomerase: ilvC.
Alternative to steps 2-3: (S)-2-Acetolactate => (R)-2,3-Dihydroxy-3-methylbutanoate. (R)-2,3-Dihydroxy-3-methylbutanoate + NADP+ <=> (S)-2-Acetolactate + NADPH + H+ (R04439, EC 1.1.1.86). Catalysed by ketol-acid reductoisomerase: ilvC.
(4) (R)-2,3-Dihydroxy-3-methylbutanoate => 3-Methyl-2-oxobutanoic acid. (R)-2,3-Dihydroxy-3-methylbutanoate <=> 3-Methyl-2-oxobutanoic acid + H2O (R04441, EC 4.2.1.9). Catalysed by dihydroxy-acid dehydratase: ilvD (SMB_G3206), ilvD (SMB_G3645).
(5) 3-Methyl-2-oxobutanoic acid <=> L-Valine. L-Valine + 2-Oxoglutarate <=> 3-Methyl-2-oxobutanoic acid + L-Glutamate (R01214, EC 2.6.1.42). Catalysed by branched-chain amino acid aminotransferase: ilvE (SMB_G1504), SMB_G2259.
(6) New starting compound: 2-Oxobutanoate => (S)-2-Aceto-2-hydroxybutanoate. Pyruvate + 2-Oxobutanoate <=> (S)-2-Aceto-2-hydroxybutanoate + CO2 (R08648, EC 2.2.1.6). Catalysed by acetolactate synthase I/II/III large subunit: ilvB, alsS; acetolactate synthase I/III small subunit: ilvH.
(7) (S)-2-Aceto-2-hydroxybutanoate <=> (R)-3-Hydroxy-3-methyl-2-oxopentanoate (R05069, EC 1.1.1.86). Catalysed by ketol-acid reductoisomerase: ilvC.
(8) (R)-3-Hydroxy-3-methyl-2-oxopentanoate => (R)-2,3-Dihydroxy-3-methylpentanoate. (R)-2,3-Dihydroxy-3-methylpentanoate + NADP+ <=> (R)-3-Hydroxy-3-methyl-2-oxopentanoate + NADPH + H+ (R05068, EC 1.1.1.86). Catalysed by ketol-acid reductoisomerase: ilvC.
(9) (R)-2,3-Dihydroxy-3-methylpentanoate => (S)-3-Methyl-2-oxopentanoic acid. (R)-2,3-Dihydroxy-3-methylpentanoate <=> (S)-3-Methyl-2-oxopentanoic acid + H2O (R05070, EC 4.2.1.9). Catalysed by dihydroxy-acid dehydratase: ilvD.
(10) (S)-3-Methyl-2-oxopentanoic acid <=> L-Isoleucine. L-Isoleucine + 2-Oxoglutarate <=> (S)-3-Methyl-2-oxopentanoic acid + L-Glutamate (R02199, EC 2.6.1.42). Catalysed by branched-chain amino acid aminotransferase: ilvE, SMB_G2259.

[Lysine biosynthesis, succinyl-DAP pathway, aspartate => lysine (module M00016, complete in this genome)]
(1) L-Aspartate => 4-Phospho-L-aspartate. ATP + L-Aspartate <=> ADP + 4-Phospho-L-aspartate (R00480, EC 2.7.2.4). Catalysed by aspartate kinase: SMB_G0284, dapG (SMB_G1835).
(2) 4-Phospho-L-aspartate => L-Aspartate 4-semialdehyde. L-Aspartate 4-semialdehyde + Orthophosphate + NADP+ <=> 4-Phospho-L-aspartate + NADPH + H+ (R02291, EC 1.2.1.11). Catalysed by aspartate-semialdehyde dehydrogenase: asd (SMB_G0022), asd (SMB_G0581).
(3) L-Aspartate 4-semialdehyde => (2S,4S)-4-Hydroxy-2,3,4,5-tetrahydrodipicolinate. L-Aspartate 4-semialdehyde + Pyruvate <=> (2S,4S)-4-Hydroxy-2,3,4,5-tetrahydrodipicolinate + H2O (R10147, EC 4.3.3.7). Catalysed by 4-hydroxy-tetrahydrodipicolinate synthase: dapA1 (SMB_G2413), dapA2 (SMB_G3641).
(4) (2S,4S)-4-Hydroxy-2,3,4,5-tetrahydrodipicolinate => 2,3,4,5-Tetrahydrodipicolinate. 2,3,4,5-Tetrahydrodipicolinate + NAD+ + H2O <=> (2S,4S)-4-Hydroxy-2,3,4,5-tetrahydrodipicolinate + NADH + H+ (R04198, EC 1.17.1.8). Catalysed by 4-hydroxy-tetrahydrodipicolinate reductase: dapB (SMB_G2414). Alternatively: 2,3,4,5-Tetrahydrodipicolinate + NADP+ + H2O <=> (2S,4S)-4-Hydroxy-2,3,4,5-tetrahydrodipicolinate + NADPH + H+ (R04199, EC 1.17.1.8). Catalysed by 4-hydroxy-tetrahydrodipicolinate reductase: dapB.
(5) 2,3,4,5-Tetrahydrodipicolinate => N-Succinyl-2-L-amino-6-oxoheptanedioate. Succinyl-CoA + 2,3,4,5-Tetrahydrodipicolinate + H2O <=> CoA + N-Succinyl-2-L-amino-6-oxoheptanedioate (R04365, EC 2.3.1.117). Catalysed by 2,3,4,5-tetrahydropyridine-2,6-dicarboxylate N-succinyltransferase: dapH (SMB_G2416).
(6) N-Succinyl-2-L-amino-6-oxoheptanedioate => N-Succinyl-LL-2,6-diaminoheptanedioate. N-Succinyl-LL-2,6-diaminoheptanedioate + 2-Oxoglutarate <=> N-Succinyl-2-L-amino-6-oxoheptanedioate + L-Glutamate (R04475, EC 2.6.1.17). Catalysed by acetylornithine/N-succinyldiaminopimelate aminotransferase: argD (SMB_G2423).
(7) N-Succinyl-LL-2,6-diaminoheptanedioate => LL-2,6-Diaminoheptanedioate. N-Succinyl-LL-2,6-diaminoheptanedioate + H2O <=> Succinate + LL-2,6-Diaminoheptanedioate (R02734, EC 3.5.1.18). Catalysed by succinyl-diaminopimelate desuccinylase: ytjP (SMB_G2758).
(8) LL-2,6-Diaminoheptanedioate <=> meso-2,6-Diaminoheptanedioate (R02735, EC 5.1.1.7). Catalysed by diaminopimelate epimerase: dapF (SMB_G2659).
(9) meso-2,6-Diaminoheptanedioate => L-Lysine. meso-2,6-Diaminoheptanedioate <=> L-Lysine + CO2 (R00451, EC 4.1.1.20). Catalysed by diaminopimelate decarboxylase: lisA (SMB_G0622).

[Methionine biosynthesis, aspartate => homoserine => methionine (module M00017, complete in this genome)]
(1) L-Aspartate => 4-Phospho-L-aspartate. Reaction R00480 (SMB_G0284, dapG), as in step 1 of module M00016.
(2) 4-Phospho-L-aspartate => L-Aspartate 4-semialdehyde. Reaction R02291 (asd), as in step 2 of module M00016.
(3) L-Aspartate 4-semialdehyde => L-Homoserine. L-Homoserine + NAD+ <=> L-Aspartate 4-semialdehyde + NADH + H+ (R01773, EC 1.1.1.3). Catalysed by homoserine dehydrogenase: hom (SMB_G1015). Alternatively: L-Homoserine + NADP+ <=> L-Aspartate 4-semialdehyde + NADPH + H+ (R01775, EC 1.1.1.3). Catalysed by homoserine dehydrogenase: hom.
(4) L-Homoserine => O-Succinyl-L-homoserine. Succinyl-CoA + L-Homoserine <=> CoA + O-Succinyl-L-homoserine (R01777, EC 2.3.1.46). Catalysed by homoserine O-succinyltransferase/O-acetyltransferase: metB (SMB_G1850).
(5) O-Succinyl-L-homoserine => L-Cystathionine. O-Succinyl-L-homoserine + L-Cysteine <=> L-Cystathionine + Succinate (R03260, EC 2.5.1.48). Catalysed by cystathionine gamma-synthase: mccB (SMB_G0398).
(6) From the product of step 3: L-Homoserine => O-Phospho-L-homoserine. ATP + L-Homoserine <=> ADP + O-Phospho-L-homoserine (R01771, EC 2.7.1.39). Catalysed by homoserine kinase: thrB (SMB_G1256).
(7) O-Phospho-L-homoserine => L-Cystathionine. Reaction R13363. No gene is listed for this step.
(8) L-Cystathionine => L-Homocysteine. L-Cystathionine + H2O <=> L-Homocysteine + Ammonia + Pyruvate (R01286, EC 4.4.1.13). Catalysed by cysteine-S-conjugate beta-lyase: metC (SMB_G0399), mccB (SMB_G0947); cysteine-S-conjugate beta-lyase: patB (SMB_G3006).
(9) L-Homocysteine => L-Methionine. 5-Methyltetrahydrofolate + L-Homocysteine <=> Tetrahydrofolate + L-Methionine (R00946, EC 2.1.1.13). Catalysed by 5-methyltetrahydrofolate--homocysteine methyltransferase: metH (SMB_G0592); methionine synthase / methylenetetrahydrofolate reductase (NADH): SMB_G0297.

[Histidine biosynthesis, PRPP => histidine (module M00026, complete in this genome)]
(1) 5-Phospho-alpha-D-ribose 1-diphosphate => 1-(5-Phospho-D-ribosyl)-ATP. 1-(5-Phospho-D-ribosyl)-ATP + Diphosphate <=> ATP + 5-Phospho-alpha-D-ribose 1-diphosphate (R01071, EC 2.4.2.17). Catalysed by ATP phosphoribosyltransferase: hisG (SMB_G0953); ATP phosphoribosyltransferase regulatory subunit: hisZ (SMB_G0952).
(2) 1-(5-Phospho-D-ribosyl)-ATP => Phosphoribosyl-AMP. 1-(5-Phospho-D-ribosyl)-ATP + H2O <=> Phosphoribosyl-AMP + Diphosphate (R04035, EC 3.6.1.31). Catalysed by phosphoribosyl-ATP pyrophosphohydrolase: hisE (SMB_G0960).
(3) Phosphoribosyl-AMP => 5-(5-Phospho-D-ribosylaminoformimino)-1-(5-phosphoribosyl)-imidazole-4-carboxamide. Phosphoribosyl-AMP + H2O <=> 5-(5-Phospho-D-ribosylaminoformimino)-1-(5-phosphoribosyl)-imidazole-4-carboxamide (R04037, EC 3.5.4.19). Catalysed by phosphoribosyl-AMP cyclohydrolase: hisI (SMB_G0959).
(4) 5-(5-Phospho-D-ribosylaminoformimino)-1-(5-phosphoribosyl)-imidazole-4-carboxamide <=> N-(5'-Phospho-D-1'-ribulosylformimino)-5-amino-1-(5''-phospho-D-ribosyl)-4-imidazolecarboxamide (R04640, EC 5.3.1.16). Catalysed by phosphoribosylformimino-5-aminoimidazole carboxamide ribotide isomerase: hisA (SMB_G0957).
(5) N-(5'-Phospho-D-1'-ribulosylformimino)-5-amino-1-(5''-phospho-D-ribosyl)-4-imidazolecarboxamide => D-erythro-1-(Imidazol-4-yl)glycerol 3-phosphate. N-(5'-Phospho-D-1'-ribulosylformimino)-5-amino-1-(5''-phospho-D-ribosyl)-4-imidazolecarboxamide + L-Glutamine <=> D-erythro-1-(Imidazol-4-yl)glycerol 3-phosphate + 1-(5'-Phosphoribosyl)-5-amino-4-imidazolecarboxamide + L-Glutamate (R04558, EC 4.3.2.10). Catalysed by imidazole glycerol-phosphate synthase subunit HisF: hisF (SMB_G0958); imidazole glycerol-phosphate synthase subunit HisH: hisH (SMB_G0956).
(6) D-erythro-1-(Imidazol-4-yl)glycerol 3-phosphate => 3-(Imidazol-4-yl)-2-oxopropyl phosphate. D-erythro-1-(Imidazol-4-yl)glycerol 3-phosphate <=> 3-(Imidazol-4-yl)-2-oxopropyl phosphate + H2O (R03457, EC 4.2.1.19). Catalysed by imidazoleglycerol-phosphate dehydratase: hisB (SMB_G0955).
(7) 3-(Imidazol-4-yl)-2-oxopropyl phosphate => L-Histidinol phosphate. L-Histidinol phosphate + 2-Oxoglutarate <=> 3-(Imidazol-4-yl)-2-oxopropyl phosphate + L-Glutamate (R03243, EC 2.6.1.9). Catalysed by histidinol-phosphate aminotransferase: hisC (SMB_G3067).
(8) L-Histidinol phosphate => L-Histidinol. L-Histidinol phosphate + H2O <=> L-Histidinol + Orthophosphate (R03013, EC 3.1.3.15). Catalysed by histidinol-phosphatase (PHP family): hisK (SMB_G2762).
(9) L-Histidinol => L-Histidinal. L-Histidinol + NAD+ <=> L-Histidinal + NADH + H+ (R03012, EC 1.1.1.23). Catalysed by histidinol dehydrogenase: hisD (SMB_G0954).
(10) L-Histidinal => L-Histidine. L-Histidinal + H2O + NAD+ <=> L-Histidine + NADH + H+ (R01163, EC 1.1.1.23). Catalysed by histidinol dehydrogenase: hisD.

[Tryptophan biosynthesis, chorismate => tryptophan (module M00023, complete in this genome)]
(1) Chorismate => Anthranilate. Chorismate + Ammonia <=> Anthranilate + Pyruvate + H2O (R00985, EC 4.1.3.27). Catalysed by anthranilate synthase component I: parB (SMB_G3199); anthranilate synthase component II: trpGD (SMB_G3198). Alternatively: Chorismate + L-Glutamine <=> Anthranilate + Pyruvate + L-Glutamate (R00986, EC 4.1.3.27). Catalysed by anthranilate synthase component I: parB; anthranilate synthase component II: trpGD.
(2) Anthranilate => N-(5-Phospho-D-ribosyl)anthranilate. N-(5-Phospho-D-ribosyl)anthranilate + Diphosphate <=> Anthranilate + 5-Phospho-alpha-D-ribose 1-diphosphate (R01073, EC 2.4.2.18). Catalysed by anthranilate phosphoribosyltransferase: trpD (SMB_G3197).
(3) N-(5-Phospho-D-ribosyl)anthranilate <=> 1-(2-Carboxyphenylamino)-1-deoxy-D-ribulose 5-phosphate (R03509, EC 5.3.1.24). Catalysed by phosphoribosylanthranilate isomerase: trpF (SMB_G3195).
(4) 1-(2-Carboxyphenylamino)-1-deoxy-D-ribulose 5-phosphate => Indoleglycerol phosphate. 1-(2-Carboxyphenylamino)-1-deoxy-D-ribulose 5-phosphate <=> Indoleglycerol phosphate + CO2 + H2O (R03508, EC 4.1.1.48). Catalysed by indole-3-glycerol phosphate synthase: trpC (SMB_G3196).
(5) Indoleglycerol phosphate => L-Tryptophan. L-Serine + Indoleglycerol phosphate <=> L-Tryptophan + D-Glyceraldehyde 3-phosphate + H2O (R02722, EC 4.2.1.20). Catalysed by tryptophan synthase alpha chain: trpA (SMB_G3193); tryptophan synthase beta chain: trpB (SMB_G3194).

[Glycolysis, core module involving three-carbon compounds (module M00002, complete in this genome)]
(1) Glycerone phosphate <=> D-Glyceraldehyde 3-phosphate. D-Glyceraldehyde 3-phosphate <=> Glycerone phosphate (R01015, EC 5.3.1.1). Catalysed by triosephosphate isomerase (TIM): tpiA (SMB_G0725).
(2) D-Glyceraldehyde 3-phosphate <=> 3-Phospho-D-glyceroyl phosphate. D-Glyceraldehyde 3-phosphate + Orthophosphate + NAD+ <=> 3-Phospho-D-glyceroyl phosphate + NADH + H+ (R01061, EC 1.2.1.12). Catalysed by glyceraldehyde 3-phosphate dehydrogenase (phosphorylating): gapC (SMB_G0723).
(3) 3-Phospho-D-glyceroyl phosphate <=> 3-Phospho-D-glycerate. ATP + 3-Phospho-D-glycerate <=> ADP + 3-Phospho-D-glyceroyl phosphate (R01512, EC 2.7.2.3). Catalysed by phosphoglycerate kinase: pgk (SMB_G0724).
(4) 3-Phospho-D-glycerate <=> 2-Phospho-D-glycerate. 2-Phospho-D-glycerate <=> 3-Phospho-D-glycerate (R01518, EC 5.4.2.11, 5.4.2.12). Catalysed by 2,3-bisphosphoglycerate-dependent phosphoglycerate mutase: gpmA (SMB_G2776); 2,3-bisphosphoglycerate-independent phosphoglycerate mutase: gpmI (SMB_G0726).
(5) 2-Phospho-D-glycerate <=> Phosphoenolpyruvate. 2-Phospho-D-glycerate <=> Phosphoenolpyruvate + H2O (R00658, EC 4.2.1.11). Catalysed by enolase 1/2/3: eno (SMB_G0727).
(6) Phosphoenolpyruvate => Pyruvate. ATP + Pyruvate <=> ADP + Phosphoenolpyruvate (R00200, EC 2.7.1.40). Catalysed by pyruvate kinase: pykA (SMB_G0528), pyk (SMB_G1054).

[Ornithine biosynthesis, glutamate => ornithine (module M00028, complete in this genome)]
(1) L-Glutamate => N-Acetyl-L-glutamate. Acetyl-CoA + L-Glutamate <=> CoA + N-Acetyl-L-glutamate (R00259, EC 2.3.1.1). Catalysed by glutamate N-acetyltransferase / amino-acid N-acetyltransferase: argJ (SMB_G2426), argJ2 (SMB_G3056).
(2) N-Acetyl-L-glutamate => N-Acetyl-L-glutamate 5-phosphate. ATP + N-Acetyl-L-glutamate <=> ADP + N-Acetyl-L-glutamate 5-phosphate (R02649, EC 2.7.2.8). Catalysed by acetylglutamate kinase: argB (SMB_G2424).
(3) N-Acetyl-L-glutamate 5-phosphate => N-Acetyl-L-glutamate 5-semialdehyde. N-Acetyl-L-glutamate 5-semialdehyde + Orthophosphate + NADP+ <=> N-Acetyl-L-glutamate 5-phosphate + NADPH + H+ (R03443, EC 1.2.1.38). Catalysed by N-acetyl-gamma-glutamyl-phosphate reductase: argC (SMB_G2425).
(4) N-Acetyl-L-glutamate 5-semialdehyde => N-Acetylornithine. N-Acetylornithine + 2-Oxoglutarate <=> N-Acetyl-L-glutamate 5-semialdehyde + L-Glutamate (R02283, EC 2.6.1.11). Catalysed by acetylornithine/N-succinyldiaminopimelate aminotransferase: argD.
(5) N-Acetylornithine => L-Ornithine. N-Acetylornithine + L-Glutamate <=> L-Ornithine + N-Acetyl-L-glutamate (R02282, EC 2.3.1.35). Catalysed by glutamate N-acetyltransferase / amino-acid N-acetyltransferase: argJ, argJ2.

[Pentose phosphate pathway, non-oxidative phase, fructose-6P => ribose-5P (module M00007, complete in this genome)]
(1) D-Fructose 6-phosphate + D-Glyceraldehyde 3-phosphate <=> D-Erythrose 4-phosphate + D-Xylulose 5-phosphate (R01067, EC 2.2.1.1). Catalysed by transketolase: tkt (SMB_G0961), tkt (SMB_G1371).
(2) D-Erythrose 4-phosphate + D-Fructose 6-phosphate <=> Sedoheptulose 7-phosphate + D-Glyceraldehyde 3-phosphate. Sedoheptulose 7-phosphate + D-Glyceraldehyde 3-phosphate <=> D-Erythrose 4-phosphate + D-Fructose 6-phosphate (R08575, EC 2.2.1.2). Catalysed by transaldolase: tal (SMB_G1370).
(3) Sedoheptulose 7-phosphate + D-Glyceraldehyde 3-phosphate <=> D-Ribose 5-phosphate + D-Xylulose 5-phosphate (R01641, EC 2.2.1.1). Catalysed by transketolase: tkt.
(4) D-Xylulose 5-phosphate <=> D-Ribulose 5-phosphate. D-Ribulose 5-phosphate <=> D-Xylulose 5-phosphate (R01529, EC 5.1.3.1). Catalysed by ribulose-phosphate 3-epimerase: rpe (SMB_G1755).
(5) D-Ribulose 5-phosphate <=> D-Ribose 5-phosphate. D-Ribose 5-phosphate <=> D-Ribulose 5-phosphate (R01056, EC 5.3.1.6). Catalysed by ribose 5-phosphate isomerase A: rpiA (SMB_G1456); ribose 5-phosphate isomerase B: SMB_G0742, rpiB (SMB_G2916).

[Formaldehyde assimilation, ribulose monophosphate pathway (module M00345, complete in this genome)]
(1) D-Ribulose 5-phosphate + Formaldehyde <=> D-arabino-Hex-3-ulose 6-phosphate (R05338, EC 4.1.2.43). Catalysed by 3-hexulose-6-phosphate synthase: sgbH (SMB_G0404).
(2) D-arabino-Hex-3-ulose 6-phosphate <=> D-Fructose 6-phosphate (R05339, EC 5.3.1.27). Catalysed by 6-phospho-3-hexuloisomerase: SMB_G0405.
(3) D-Fructose 6-phosphate <=> D-Fructose 1,6-bisphosphate. ATP + D-Fructose 6-phosphate <=> ADP + D-Fructose 1,6-bisphosphate (R00756, EC 2.7.1.11). Catalysed by 6-phosphofructokinase 1: pfkA (SMB_G0527).
(4) D-Fructose 1,6-bisphosphate <=> D-Glyceraldehyde 3-phosphate. D-Fructose 1,6-bisphosphate <=> Glycerone phosphate + D-Glyceraldehyde 3-phosphate (R01068, EC 4.1.2.13). Catalysed by fructose-bisphosphate aldolase, class I: alf (SMB_P063); fructose-bisphosphate aldolase, class II: fba (SMB_G0843).

[Citrate cycle, first carbon oxidation, oxaloacetate => 2-oxoglutarate (module M00010, complete in this genome)]
(1) Oxaloacetate + Acetyl-CoA => Citrate. Citrate + CoA <=> Acetyl-CoA + H2O + Oxaloacetate (R00351, EC 2.3.3.3). Catalysed by citrate (Re)-synthase: leuA1 (SMB_G0987).
(2) Citrate => Isocitrate. Citrate <=> cis-Aconitate + H2O (R01325, EC 4.2.1.3). Catalysed by aconitate hydratase A / 2-methylisocitrate dehydratase: leuC1 (SMB_G0988). Then: Isocitrate <=> cis-Aconitate + H2O (R01900, EC 4.2.1.3). Catalysed by aconitate hydratase A / 2-methylisocitrate dehydratase: leuC1. Alternatively: Citrate <=> Isocitrate (R01324, EC 4.2.1.3). Catalysed by aconitate hydratase A / 2-methylisocitrate dehydratase: leuC1.
(3) Isocitrate => 2-Oxoglutarate. Isocitrate + NAD+ <=> 2-Oxoglutarate + CO2 + NADH + H+ (R00709, EC 1.1.1.41). Catalysed by isocitrate dehydrogenase (NAD+): icd (SMB_G0989).

[Proline biosynthesis, glutamate => proline (module M00015, complete in this genome)]
(1) L-Glutamate => L-Glutamyl 5-phosphate. ATP + L-Glutamate <=> ADP + L-Glutamyl 5-phosphate (R00239, EC 2.7.2.11). Catalysed by glutamate 5-kinase: proB (SMB_G3289).
(2) L-Glutamyl 5-phosphate => L-Glutamate 5-semialdehyde. L-Glutamate 5-semialdehyde + Orthophosphate + NADP+ <=> L-Glutamyl 5-phosphate + NADPH + H+ (R03313, EC 1.2.1.41). Catalysed by glutamate-5-semialdehyde dehydrogenase: proA (SMB_G3290).
(3) L-Glutamate 5-semialdehyde => (S)-1-Pyrroline-5-carboxylate. L-Glutamate 5-semialdehyde <=> (S)-1-Pyrroline-5-carboxylate + H2O (R03314). Non-enzymatic.
(4) (S)-1-Pyrroline-5-carboxylate => L-Proline. L-Proline + NADP+ <=> (S)-1-Pyrroline-5-carboxylate + NADPH + H+ (R01251, EC 1.5.1.2). Catalysed by pyrroline-5-carboxylate reductase: proC (SMB_G3288).

[Arginine biosynthesis, ornithine => arginine (module M00844, complete in this genome)]
(1) Carbamoyl phosphate + L-Ornithine => L-Citrulline. Carbamoyl phosphate + L-Ornithine <=> Orthophosphate + L-Citrulline (R01398, EC 2.1.3.3). Catalysed by ornithine carbamoyltransferase: argF (SMB_G0324).
(2) L-Citrulline + L-Aspartate => N-(L-Arginino)succinate. ATP + L-Citrulline + L-Aspartate <=> AMP + Diphosphate + N-(L-Arginino)succinate (R01954, EC 6.3.4.5). Catalysed by argininosuccinate synthase: argG (SMB_G0990).
(3) N-(L-Arginino)succinate => L-Arginine + Fumarate. N-(L-Arginino)succinate <=> Fumarate + L-Arginine (R01086, EC 4.3.2.1). Catalysed by argininosuccinate lyase: argH (SMB_G0991).

[Cysteine biosynthesis, serine => cysteine (module M00021, complete in this genome)]
(1) L-Serine => O-Acetyl-L-serine. L-Serine + Acetyl-CoA <=> O-Acetyl-L-serine + CoA (R00586, EC 2.3.1.30). Catalysed by serine O-acetyltransferase: cysE (SMB_G0701).
(2) O-Acetyl-L-serine + Hydrogen sulfide => L-Cysteine. O-Acetyl-L-serine + Hydrogen sulfide <=> L-Cysteine + Acetate (R00897, EC 2.5.1.47). Catalysed by cysteine synthase: mccA (SMB_G0948), cysK (SMB_G2268).

[Shikimate pathway, phosphoenolpyruvate + erythrose-4P => chorismate (module M00022, partly present)]
(1) Phosphoenolpyruvate + D-Erythrose 4-phosphate => 2-Dehydro-3-deoxy-D-arabino-heptonate 7-phosphate. Phosphoenolpyruvate + D-Erythrose 4-phosphate + H2O <=> 2-Dehydro-3-deoxy-D-arabino-heptonate 7-phosphate + Orthophosphate (R01826, EC 2.5.1.54). Catalysed by 3-deoxy-7-phosphoheptulonate synthase: SMB_G0909.
(2) 2-Dehydro-3-deoxy-D-arabino-heptonate 7-phosphate => 3-Dehydroquinate. 2-Dehydro-3-deoxy-D-arabino-heptonate 7-phosphate <=> 3-Dehydroquinate + Orthophosphate (R03083, EC 4.2.3.4). Catalysed by 3-dehydroquinate synthase: aroB (SMB_G0911).
(3) 3-Dehydroquinate => 3-Dehydroshikimate. 3-Dehydroquinate <=> 3-Dehydroshikimate + H2O (R03084, EC 4.2.1.10). Catalysed by 3-dehydroquinate dehydratase II: aroQ (SMB_G0916).
(4) 3-Dehydroshikimate => Shikimate. Reaction R02413. No gene is listed for this step.
(5) Shikimate => Shikimate 3-phosphate. ATP + Shikimate <=> ADP + Shikimate 3-phosphate (R02412, EC 2.7.1.71). Catalysed by shikimate kinase: aroK (SMB_G0915).
(6) Shikimate 3-phosphate => 5-O-(1-Carboxyvinyl)-3-phosphoshikimate. Phosphoenolpyruvate + Shikimate 3-phosphate <=> Orthophosphate + 5-O-(1-Carboxyvinyl)-3-phosphoshikimate (R03460, EC 2.5.1.19). Catalysed by 3-phosphoshikimate 1-carboxyvinyltransferase: aroA (SMB_G0912).
(7) 5-O-(1-Carboxyvinyl)-3-phosphoshikimate => Chorismate. 5-O-(1-Carboxyvinyl)-3-phosphoshikimate <=> Chorismate + Orthophosphate (R01714, EC 4.2.3.5). Catalysed by chorismate synthase: aroC (SMB_G0913).

[Cysteine biosynthesis, methionine => cysteine (module M00609, partly present)]
(1) L-Methionine => S-Adenosyl-L-methionine. Orthophosphate + Diphosphate + S-Adenosyl-L-methionine <=> ATP + L-Methionine + H2O (R00177, EC 2.5.1.6). Catalysed by S-adenosylmethionine synthetase: metK (SMB_G2892).
(2) S-Adenosyl-L-methionine <=> S-Adenosyl-L-homocysteine (R10404, EC 2.1.1.-). Catalysed by putative AdoMet-dependent methyltransferase: SMB_G2608.
(3) S-Adenosyl-L-homocysteine => S-Ribosyl-L-homocysteine. S-Adenosyl-L-homocysteine + H2O <=> S-Ribosyl-L-homocysteine + Adenine (R00194, EC 3.2.2.9). Catalysed by adenosylhomocysteine nucleosidase: pfs (SMB_G2150).
(4) S-Ribosyl-L-homocysteine => L-Homocysteine. S-Ribosyl-L-homocysteine <=> (S)-4,5-Dihydroxypentane-2,3-dione + L-Homocysteine (R01291, EC 4.4.1.21). Catalysed by S-ribosylhomocysteine lyase: luxS (SMB_G2978).
(5) L-Homocysteine => L-Cystathionine. Reaction R10305. No gene is listed for this step.
(6) L-Cystathionine => L-Cysteine. Reaction R01001. No gene is listed for this step.

[Phenylalanine biosynthesis, chorismate => phenylpyruvate => phenylalanine (module M00024, partly present)]
(1) Chorismate <=> Prephenate (R01715, EC 5.4.99.5). Catalysed by chorismate mutase: pheB (SMB_G1255).
(2) Prephenate => Phenylpyruvate. Prephenate <=> Phenylpyruvate + H2O + CO2 (R01373, EC 4.2.1.51). Catalysed by prephenate dehydratase: pheA (SMB_G0222).
(3) Phenylpyruvate => L-Phenylalanine. L-Phenylalanine + 2-Oxoglutarate <=> Phenylpyruvate + L-Glutamate (R00694, EC 2.6.1.1, 2.6.1.9). Catalysed by aspartate aminotransferase: yfbQ (SMB_G1018), aspB (SMB_G1844); histidinol-phosphate aminotransferase: hisC; aspartate aminotransferase: yhdR (SMB_G2868).

[Tyrosine biosynthesis, chorismate => HPP => tyrosine (module M00025, partly present)]
(1) Chorismate => Prephenate. Reaction R01715 (pheB), as in step 1 of module M00024.
(2) Prephenate => 3-(4-Hydroxyphenyl)pyruvate. Prephenate + NAD+ <=> 3-(4-Hydroxyphenyl)pyruvate + CO2 + NADH + H+ (R01728, EC 1.3.1.12). Catalysed by prephenate dehydrogenase: tyrA (SMB_G0910).
(3) 3-(4-Hydroxyphenyl)pyruvate => L-Tyrosine. L-Tyrosine + 2-Oxoglutarate <=> 3-(4-Hydroxyphenyl)pyruvate + L-Glutamate (R00734, EC 2.6.1.1, 2.6.1.9). Catalysed by aspartate aminotransferase: yfbQ, aspB; histidinol-phosphate aminotransferase: hisC; aspartate aminotransferase: yhdR.

[Isoleucine biosynthesis, pyruvate => 2-oxobutanoate (module M00535, partly present)]
(1) Pyruvate => (R)-2-Methylmalate. Reaction R07399. No gene is listed for this step.
(2) (R)-2-Methylmalate => 2-Methylmaleate. (R)-2-Methylmalate <=> 2-Methylmaleate + H2O (R03896, EC 4.2.1.35). Catalysed by 3-isopropylmalate/(R)-2-methylmalate dehydratase large subunit: leuC (SMB_G3209); 3-isopropylmalate/(R)-2-methylmalate dehydratase small subunit: leuD (SMB_G3208).
(3) 2-Methylmaleate => D-erythro-3-Methylmalate. 2-Methylmaleate + H2O <=> D-erythro-3-Methylmalate (R03898, EC 4.2.1.35). Catalysed by 3-isopropylmalate/(R)-2-methylmalate dehydratase large subunit: leuC; 3-isopropylmalate/(R)-2-methylmalate dehydratase small subunit: leuD.
(4) D-erythro-3-Methylmalate => 2-Oxobutanoate. 2-Oxobutanoate + CO2 + NADH + H+ <=> D-erythro-3-Methylmalate + NAD+ (R00994, EC 1.1.1.85). Catalysed by 3-isopropylmalate dehydrogenase: leuB (SMB_G3207).

[Further reactions]
N-Acetyl-L-2-amino-6-oxopimelate => N6-Acetyl-LL-2,6-diaminoheptanedioate. N6-Acetyl-LL-2,6-diaminoheptanedioate + 2-Oxoglutarate <=> N-Acetyl-L-2-amino-6-oxopimelate + L-Glutamate (R04467, EC 2.6.1.-). Catalysed by aminotransferase: patA (SMB_G0383).
2,3,4,5-Tetrahydrodipicolinate => LL-2,6-Diaminoheptanedioate. LL-2,6-Diaminoheptanedioate + 2-Oxoglutarate <=> 2,3,4,5-Tetrahydrodipicolinate + L-Glutamate + H2O (R07613, EC 2.6.1.83). Catalysed by LL-diaminopimelate aminotransferase: dapL (SMB_G1740).
L-Arginine => L-Ornithine + Urea. L-Arginine + H2O <=> L-Ornithine + Urea (R00551, EC 3.5.3.1). Catalysed by arginase: SMB_G1072.
O-Phospho-L-homoserine => L-Threonine. O-Phospho-L-homoserine + H2O <=> L-Threonine + Orthophosphate (R01466, EC 4.2.3.1). Catalysed by threonine synthase: thrC (SMB_G1016).
3-Phospho-D-glycerate <=> 3-Phosphonooxypyruvate. 3-Phospho-D-glycerate + NAD+ <=> 3-Phosphonooxypyruvate + NADH + H+ (R01513, EC 1.1.1.95). Catalysed by D-3-phosphoglycerate dehydrogenase / 2-oxoglutarate reductase: serA (SMB_G0015).
L-Arogenate => L-Phenylalanine. L-Arogenate <=> L-Phenylalanine + H2O + CO2 (R00691, EC 4.2.1.51). Catalysed by prephenate dehydratase: pheA.
D-Ribose 5-phosphate => 5-Phospho-alpha-D-ribose 1-diphosphate. ATP + D-Ribose 5-phosphate <=> AMP + 5-Phospho-alpha-D-ribose 1-diphosphate (R01049, EC 2.7.6.1). Catalysed by ribose-phosphate pyrophosphokinase: SMB_G0835, prs (SMB_G3258).
Pyruvate => Oxaloacetate. ATP + Pyruvate + HCO3- <=> ADP + Orthophosphate + Oxaloacetate (R00344, EC 6.4.1.1). Catalysed by pyruvate carboxylase: pyc (SMB_G2695).
3-Methyl-2-oxobutanoic acid => alpha-Isopropylmalate. alpha-Isopropylmalate + CoA <=> Acetyl-CoA + 3-Methyl-2-oxobutanoic acid + H2O (R01213, EC 2.3.3.13). Catalysed by 2-isopropylmalate synthase: leuA (SMB_G0278), SMB_G3210.
alpha-Isopropylmalate => (2R,3S)-3-Isopropylmalate. (2R,3S)-3-Isopropylmalate <=> alpha-Isopropylmalate (R10170, EC 4.2.1.33). Catalysed by 3-isopropylmalate/(R)-2-methylmalate dehydratase large subunit: leuC; 3-isopropylmalate/(R)-2-methylmalate dehydratase small subunit: leuD.
(2R,3S)-3-Isopropylmalate => 4-Methyl-2-oxopentanoate. (2R,3S)-3-Isopropylmalate + NAD+ <=> 4-Methyl-2-oxopentanoate + CO2 + NADH + H+ (R10052, EC 1.1.1.85). Catalysed by 3-isopropylmalate dehydrogenase: leuB.
L-Aspartate <=> Oxaloacetate. L-Aspartate + 2-Oxoglutarate <=> Oxaloacetate + L-Glutamate (R00355, EC 2.6.1.1). Catalysed by aspartate aminotransferase: yfbQ, aspB; aspartate aminotransferase: yhdR.
L-Aspartate => L-Asparagine. ATP + L-Aspartate + L-Glutamine + H2O <=> AMP + Diphosphate + L-Asparagine + L-Glutamate (R00578, EC 6.3.5.4). Catalysed by asparagine synthase (glutamine-hydrolysing): asnO (SMB_G2276), asnO (SMB_G2282).
L-Glutamate => L-Glutamine. ATP + L-Glutamate + Ammonia <=> ADP + Orthophosphate + L-Glutamine (R00253, EC 6.3.1.2). Catalysed by glutamine synthetase: glnA (SMB_G2693).
L-Glutamine => L-Glutamate. 2 L-Glutamate + NADP+ <=> L-Glutamine + 2-Oxoglutarate + NADPH + H+ (R00114, EC 1.4.1.13). Catalysed by glutamate synthase (NADPH) large chain: gltB (SMB_G1698); glutamate synthase (NADPH) small chain: SMB_G0780, SMB_G1699.
L-Threonine <=> Glycine. L-Threonine <=> Glycine + Acetaldehyde (R00751, EC 4.1.2.48). Catalysed by threonine aldolase: SMB_G3458.
Glycine <=> L-Serine. 5,10-Methylenetetrahydrofolate + Glycine + H2O <=> Tetrahydrofolate + L-Serine (R00945, EC 2.1.2.1). Catalysed by glycine hydroxymethyltransferase: glyA (SMB_G2297).
L-Serine => Pyruvate. L-Serine <=> Pyruvate + Ammonia (R00220, EC 4.3.1.17). Catalysed by L-serine dehydratase: sdhB (SMB_G0687), SMB_G0688.
(S)-1-Pyrroline-5-carboxylate => L-Proline. L-Proline + NAD+ <=> (S)-1-Pyrroline-5-carboxylate + NADH + H+ (R01248, EC 1.5.1.2). Catalysed by pyrroline-5-carboxylate reductase: proC.
O-Phospho-L-serine => L-Cysteine. O-Phospho-L-serine + Hydrogen sulfide <=> L-Cysteine + Orthophosphate (R07274, EC 2.5.1.47). Catalysed by cysteine synthase: mccA, cysK.
L-Histidinol => L-Histidine. L-Histidinol + 2 NAD+ + H2O <=> L-Histidine + 2 NADH + 2 H+ (R01158, EC 1.1.1.23). Catalysed by histidinol dehydrogenase: hisD.
L-Leucine <=> 4-Methyl-2-oxopentanoate. L-Leucine + 2-Oxoglutarate <=> 4-Methyl-2-oxopentanoate + L-Glutamate (R01090, EC 2.6.1.42). Catalysed by branched-chain amino acid aminotransferase: ilvE, SMB_G2259.

[Modules complete in this genome]
Lysine biosynthesis, DAP aminotransferase pathway, aspartate => lysine (M00527)
Valine/isoleucine biosynthesis, pyruvate => valine / 2-oxobutanoate => isoleucine (M00019)
Cysteine biosynthesis, serine => cysteine (M00021)
Tryptophan biosynthesis, chorismate => tryptophan (M00023)
Histidine biosynthesis, PRPP => histidine (M00026)
Ornithine biosynthesis, glutamate => ornithine (M00028)
Formaldehyde assimilation, ribulose monophosphate pathway (M00345)
Citrate cycle, first carbon oxidation, oxaloacetate => 2-oxoglutarate (M00010)
Glycolysis, core module involving three-carbon compounds (M00002)
PRPP biosynthesis, ribose-5P => PRPP (M00005)
Pentose phosphate pathway, non-oxidative phase, fructose-6P => ribose-5P (M00007)
Proline biosynthesis, glutamate => proline (M00015)
Lysine biosynthesis, succinyl-DAP pathway, aspartate => lysine (M00016)
Methionine biosynthesis, aspartate => homoserine => methionine (M00017)
Threonine biosynthesis, aspartate => homoserine => threonine (M00018)
Pentose phosphate pathway, archaea, fructose-6P => ribose-5P (M00580)
Leucine biosynthesis, 2-oxoisovalerate => 2-oxoisocaproate (M00432)
Arginine biosynthesis, ornithine => arginine (M00844)
